# Phenylalanine, tyrosine and tryptophan biosynthesis - Mycobacterium marinum E11
KEGG pathway mmae00400
Organism: Mycobacterium marinum E11 (Prokaryotes > Bacteria > Actinomycetota > Mycobacterium)
The steps and any description are KEGG's general ones. This genome's genes are matched to them by orthology.
Only part of this genome's gene assignments is listed here.
Class: Metabolism > Amino acid metabolism

Shikimate pathway, phosphoenolpyruvate + erythrose-4P => chorismate (module M00022, partly present):
1. Phosphoenolpyruvate + D-Erythrose 4-phosphate => 2-Dehydro-3-deoxy-D-arabino-heptonate 7-phosphate. Phosphoenolpyruvate + D-Erythrose 4-phosphate + H2O <=> 2-Dehydro-3-deoxy-D-arabino-heptonate 7-phosphate + Orthophosphate (R01826, EC 2.5.1.54). Catalysed by 3-deoxy-7-phosphoheptulonate synthase: aroG (MMARE11_31220), aroG_1 (MMARE11_31230).
2. 2-Dehydro-3-deoxy-D-arabino-heptonate 7-phosphate => 3-Dehydroquinate. 2-Dehydro-3-deoxy-D-arabino-heptonate 7-phosphate <=> 3-Dehydroquinate + Orthophosphate (R03083, EC 4.2.3.4). Catalysed by 3-dehydroquinate synthase: aroB (MMARE11_20990), aroB_2 (MMARE11_22510).
3. 3-Dehydroquinate <=> 3-Dehydroshikimate. 3-Dehydroquinate <=> 3-Dehydroshikimate + H2O (R03084, EC 4.2.1.10). Catalysed by 3-dehydroquinate dehydratase II: aroD (MMARE11_21000).
4. 3-Dehydroshikimate <=> Shikimate. Reaction R02413.
5. Shikimate => Shikimate 3-phosphate. ATP + Shikimate <=> ADP + Shikimate 3-phosphate (R02412, EC 2.7.1.71). Catalysed by shikimate kinase: aroK (MMARE11_20980).
6. Shikimate 3-phosphate <=> 5-O-(1-Carboxyvinyl)-3-phosphoshikimate. Phosphoenolpyruvate + Shikimate 3-phosphate <=> Orthophosphate + 5-O-(1-Carboxyvinyl)-3-phosphoshikimate (R03460, EC 2.5.1.19). Catalysed by 3-phosphoshikimate 1-carboxyvinyltransferase: aroA (MMARE11_12860).
7. 5-O-(1-Carboxyvinyl)-3-phosphoshikimate => Chorismate. 5-O-(1-Carboxyvinyl)-3-phosphoshikimate <=> Chorismate + Orthophosphate (R01714, EC 4.2.3.5). Catalysed by chorismate synthase: aroF (MMARE11_20970).

Tryptophan biosynthesis, chorismate => tryptophan (module M00023, partly present):
1. Chorismate => Anthranilate. Chorismate + Ammonia <=> Anthranilate + Pyruvate + H2O (R00985, EC 4.1.3.27). Catalysed by anthranilate synthase component I: trpE (MMARE11_23340). Alternatively: Chorismate + L-Glutamine <=> Anthranilate + Pyruvate + L-Glutamate (R00986, EC 4.1.3.27). Catalysed by anthranilate synthase component I: trpE.
2. Anthranilate <=> N-(5-Phospho-D-ribosyl)anthranilate. N-(5-Phospho-D-ribosyl)anthranilate + Diphosphate <=> Anthranilate + 5-Phospho-alpha-D-ribose 1-diphosphate (R01073, EC 2.4.2.18). Catalysed by anthranilate phosphoribosyltransferase: trpD (MMARE11_31380).
3. N-(5-Phospho-D-ribosyl)anthranilate <=> 1-(2-Carboxyphenylamino)-1-deoxy-D-ribulose 5-phosphate (R03509, EC 5.3.1.24). Catalysed by phosphoribosyl isomerase A: hisA (MMARE11_23220).
4. 1-(2-Carboxyphenylamino)-1-deoxy-D-ribulose 5-phosphate <=> Indoleglycerol phosphate. 1-(2-Carboxyphenylamino)-1-deoxy-D-ribulose 5-phosphate <=> Indoleglycerol phosphate + CO2 + H2O (R03508, EC 4.1.1.48). Catalysed by indole-3-glycerol phosphate synthase: trpC (MMARE11_23360).
5. Indoleglycerol phosphate <=> L-Tryptophan. L-Serine + Indoleglycerol phosphate <=> L-Tryptophan + D-Glyceraldehyde 3-phosphate + H2O (R02722, EC 4.2.1.20). Catalysed by tryptophan synthase alpha chain: trpA (MMARE11_23380); tryptophan synthase beta chain: trpB (MMARE11_23370).

Further reactions:
  Prephenate => Phenylpyruvate. Prephenate <=> Phenylpyruvate + H2O + CO2 (R01373, EC 4.2.1.51). Catalysed by prephenate dehydratase: pheA (MMARE11_52110).
  Phenylpyruvate <=> L-Phenylalanine. L-Phenylalanine + 2-Oxoglutarate <=> Phenylpyruvate + L-Glutamate (R00694, EC 2.6.1.9). Catalysed by histidinol-phosphate aminotransferase: hisC1 (MMARE11_23190), cobC (MMARE11_32090), hisC2 (MMARE11_51450).
  Prephenate <=> 3-(4-Hydroxyphenyl)pyruvate. Prephenate + NAD+ <=> 3-(4-Hydroxyphenyl)pyruvate + CO2 + NADH + H+ (R01728, EC 1.3.1.12). Catalysed by prephenate dehydrogenase: tyrA (MMARE11_51140).
  3-(4-Hydroxyphenyl)pyruvate <=> L-Tyrosine. L-Tyrosine + 2-Oxoglutarate <=> 3-(4-Hydroxyphenyl)pyruvate + L-Glutamate (R00734, EC 2.6.1.9). Catalysed by histidinol-phosphate aminotransferase: hisC1, cobC, hisC2.
  L-Arogenate => L-Phenylalanine. L-Arogenate <=> L-Phenylalanine + H2O + CO2 (R00691, EC 4.2.1.51). Catalysed by prephenate dehydratase: pheA.
  Indoleglycerol phosphate <=> Indole. Indoleglycerol phosphate <=> Indole + D-Glyceraldehyde 3-phosphate (R02340, EC 4.2.1.20). Catalysed by tryptophan synthase alpha chain: trpA; tryptophan synthase beta chain: trpB.
  Indole => L-Tryptophan. L-Serine + Indole <=> L-Tryptophan + H2O (R00674, EC 4.2.1.20). Catalysed by tryptophan synthase alpha chain: trpA; tryptophan synthase beta chain: trpB.
